Path2Models BMID000000141501: Biosynthesis of unsaturated fatty acids
Organism: Staphylococcus aureus (strain Mu50 / ATCC 700699)
6 reactions and 6 genes.
The model assigns no subsystems; reactions are grouped by the KEGG pathway of their KEGG reaction, so a group may be only a fragment of its pathway. Arrows are two-way because the pipeline did not curate directions.

1. R07765, EC 1.3.1.93
   H(+) + NADH(2-) + (2E)-Octadecenoyl-[acp] ⇌ Octadecanoyl-[acyl-carrier protein] + NAD(+)  (intracellular)
   Genes: SAV1011

2. R07764, EC 4.2.1.134
   H2O + (2E)-Octadecenoyl-[acp] ⇌ 3-Hydroxyoctadecanoyl-[acp]  (intracellular)
   Genes: SAV2098

3. R07763, EC 1.1.1.100
   H(+) + 3-Oxostearoyl-[acp] + NADPH ⇌ 3-Hydroxyoctadecanoyl-[acp] + NADP(+)  (intracellular)
   Genes: SAV1231 or SAV1280

4. R07759, EC 1.1.1.-, 1.1.1.211, 1.1.1.330
   H(+) + 3-oxooctadecanoyl-CoA(4-) + NADPH ⇌ 3-hydroxyoctadecanoyl-CoA(4-) + NADP(+)  (intracellular)
   Genes: SAV1231 or SAV1280

5. R07762, EC 2.3.1.179, 2.3.1.199, 2.3.1.41
   CO(2) + 3-Oxostearoyl-[acp] + holo-[acyl-carrier protein] ⇌ carboxyacetyl-[acyl-carrier protein] + palmitoyl-[acyl-carrier protein]  (intracellular)
   Genes: SAV0984

6. Palmitoyl-CoA hydrolase, EC 3.1.2.2, 3.1.2.22
   H2O + palmitoyl-CoA ⇌ H(+) + palmitate + CoA  (intracellular)
   Genes: SAV0234

Genes: SAV1011, SAV2098, SAV0984, SAV1231, SAV1280, SAV0234